One subsystem of Model Exported from COBRA Toolbox (hongzhonglu/yeast_GEM_multi_omics_analysis), a genome-scale metabolic model of Saccharomyces cerevisiae S288C: 31 reactions and 12 genes.

1. reduced glutathione via ABC system
   ATP + glutathione + H2O => ADP + glutathione + H+ + phosphate  (cytoplasm)
   Genes: YCF1 [YDR135C]

2. glutathione transport
   glutathione (s_0750) <=> glutathione (s_0753)  (cytoplasm)
   Genes: YCF1 [YDR135C] or BPT1 [YLL015W]

3. glycogen vacuolar 'transport' via autophagy
   glycogen (s_0773) => glycogen (s_0774)  (cytoplasm)

4. L-aspartate transport
   H+ (s_0802) + L-aspartate (s_0977) => H+ (s_0794) + L-aspartate (s_0973)  (cytoplasm)
   Genes: AVT6 [YER119C]

5. L-glutamate transport
   H+ (s_0802) + L-glutamate (s_0996) => H+ (s_0794) + L-glutamate (s_0991)  (cytoplasm)
   Genes: AVT6 [YER119C]

6. L-histidine transport, vacuolar
   H+ (s_0802) + L-histidine (s_1006) => H+ (s_0794) + L-histidine (s_1009)  (cytoplasm)
   Genes: YPQ1 [YOL092W] or VBA2 [YBR293W] or VBA3 [YCL069W] or VBA1 [YMR088C]

7. L-lysine transport
   H+ (s_0802) + L-lysine (s_1025) => H+ (s_0794) + L-lysine (s_1028)  (cytoplasm)
   Genes: YPQ1 [YOL092W] or VBA2 [YBR293W] or VBA3 [YCL069W] or VBA1 [YMR088C]

8. spermine transport
   H+ (s_0802) + spermine (s_1442) <=> H+ (s_0794) + spermine (s_1444)  (cytoplasm)
   Genes: TPO2 [YGR138C] or TPO1 [YLL028W] or TPO4 [YOR273C] or TPO3 [YPR156C]

9. H+ diffusion
   H+ (s_0794) <=> H+ (s_0802)  (cytoplasm)

10. trehalose vacuolar transport
   trehalose (s_1520) <=> trehalose (s_1522)  (cytoplasm)

11. water diffusion
   H2O (s_0803) <=> H2O (s_0810)  (cytoplasm)

12. Vacuolar cation-chloride cotransporter 1 (Vacuolar homolog of CCC family protein 1)
   sodium (s_3775) + potassium (s_3776) + chloride (s_3777) <=> potassium (s_1373) + sodium (s_1437) + chloride (s_3778)  (cytoplasm)
   Genes: VHC1 [YBR235W]
   Note: added after new annotation (PR #142)

13. L-alanyl-L-glutamate transport in via proton symport
   H+ (s_0794) + Ala-Glu (s_4038) <=> H+ (s_0802) + Ala-Glu (s_4039)  (cytoplasm)

14. Ala-Thr transport via proton symport
   H+ (s_0794) + Ala-Thr (s_4041) <=> H+ (s_0802) + Ala-Thr (s_4042)  (cytoplasm)
   Note: added after the Biolog update (PR #149); Ala-Thr_N Source

15. Gly-Met transport via proton symport
   H+ (s_0794) + Gly-Met (s_4086) <=> H+ (s_0802) + Gly-Met (s_4087)  (cytoplasm)

16. Gly-Gln transport via proton symport
   H+ (s_0794) + Gly-Gln (s_4057) <=> H+ (s_0802) + Gly-Gln (s_4058)  (cytoplasm)

17. Ala-Gln transport via proton symport
   H+ (s_0794) + Ala-Gln (s_4035) <=> H+ (s_0802) + Ala-Gln (s_4036)  (cytoplasm)

18. Ala-His transport via proton symport
   H+ (s_0794) + Ala-His (s_4051) <=> H+ (s_0802) + Ala-His (s_4052)  (cytoplasm)

19. ala-L-asp-L transport via proton symport
   H+ (s_0794) + Ala-Asp (s_4120) <=> H+ (s_0802) + Ala-Asp (s_4121)  (cytoplasm)

20. Gly-Glu transport via proton symport (cytosol to vacuole)
   H+ (s_0794) + Gly-Glu (s_4060) <=> H+ (s_0802) + Gly-Glu (s_4061)  (cytoplasm)
   Note: added after the Biolog update (PR #149); Gly-Glu_N Source

21. L-methionine transport, vacuoluar
   L-methionine (s_1029) <=> L-methionine (s_3758)  (cytoplasm)
   Note: added after the Biolog update (PR #149); L-methionine_N Source

22. L-threonine transport, vacuoluar
   L-threonine (s_1045) <=> L-threonine (s_4043)  (cytoplasm)
   Note: added after the Biolog update (PR #149); L-threonine_N Source

23. Met-Ala transport via proton symport (cytosol to vacuole)
   H+ (s_0794) + Met-Ala (s_4144) <=> H+ (s_0802) + Met-Ala (s_3757)  (cytoplasm)
   Note: added after the Biolog update (PR #149); Met-Ala_N Source

24. Ala-Leu transport via proton symport (cytosol to vacuole)
   H+ (s_0794) + Ala-Leu (s_4169) <=> H+ (s_0802) + Ala-Leu (s_3840)  (cytoplasm)
   Note: added after the Biolog update (PR #149); Ala-Leu_N Source

25. L-alanylglycine transport via proton antiport
   H+ (s_0794) + Ala-Gly (s_4171) <=> H+ (s_0802) + Ala-Gly (s_3838)  (cytoplasm)

26. Gly-Asn transport via proton symport
   H+ (s_0794) + Gly-Asn (s_4054) <=> H+ (s_0802) + Gly-Asn (s_4055)  (cytoplasm)
   Note: added after the Biolog update (PR #149); Gly-Asn_N Source

27. L-alanine transport in via proton symport
   H+ (s_0794) + L-alanine (s_0955) <=> H+ (s_0802) + L-alanine (s_3759)  (cytoplasm)

28. Glycine transport (vacuole)
   H+ (s_0794) + L-glycine (s_1003) <=> H+ (s_0802) + L-glycine (s_3839)  (cytoplasm)

29. ATP transport
   ATP (s_0434) + ADP (s_3883) <=> ADP (s_0394) + ATP (s_3881)  (cytoplasm)

30. D-mannose 6-phosphate transport
   D-mannose 6-phosphate (s_0574) <=> D-mannose 6-phosphate (s_3898)  (cytoplasm)

31. polyphosphate transport, v-c
   H+ (s_0802) + polyphosphate (s_4290) <=> H+ (s_0794) + polyphosphate (s_4018)  (cytoplasm)
   Note: Volatile esters and polyphosphate curation (PR #337)

Subsystem: Transport [c, v]